Alanine, aspartate and glutamate metabolism in Homo sapiens
Subsystem of model (SysBioChalmers/EnzymeConstrained_humanModels), a genome-scale metabolic model of Homo sapiens. It holds 36 reactions and 35 genes.

- 1-pyrroline-5-carboxylate + 2 H2O + NAD+ → glutamate + H+ + NADH in the mitochondria. HMR_3822 (EC 1.5.1.12), encoded by ALDH4A1.
- AKG + 2 H+ + NADH + NH3 ⇌ glutamate + H2O + NAD+ in the mitochondria. HMR_3802 (EC 1.4.1.3), encoded by GLUD1 or GLUD2. PMID 11254391, 3377777.
- AKG + 2 H+ + NADPH + NH3 ⇌ glutamate + H2O + NADP+ in the mitochondria. HMR_3804 (EC 1.4.1.3), encoded by GLUD1 or GLUD2. PMID 11254391, 3377777.
- AKG + aspartate ⇌ glutamate + OAA in the mitochondria. HMR_3827 (EC 2.6.1.1), encoded by GOT2. PMID 3207426, 7499788, 7719646.
- AKG + alanine ⇌ glutamate + pyruvate in the mitochondria. HMR_4109 (EC 2.6.1.2), encoded by GPT2. PMID 15663181, 2088925, 454616.
- 4-aminobutyrate + AKG ⇌ glutamate + succinate semialdehyde in the mitochondria. HMR_4693 (EC 2.6.1.19), encoded by ABAT.
- H2O + NADP+ + succinate semialdehyde → 2 H+ + NADPH + succinate in the mitochondria. HMR_4287 (EC 1.2.1.16), encoded by LDHA. PMID 4066712, 7814412.
- H2O + NAD+ + succinate semialdehyde → 2 H+ + NADH + succinate in the mitochondria. HMR_4285 (EC 1.2.1.24, 1.2.1.16), encoded by ALDH5A1 or KIAA0319. PMID 3190233, 656447, 7616245, 7814412.
- glutamine + pyruvate → 2-oxoglutaramate + alanine in the mitochondria. HMR_4197 (EC 2.6.1.15, 2.6.1.63), encoded by AADAT or KYAT3. PMID 12850267, 1296212, 3003500, 4762917, 4797019, 4822504, 5059882.
- 2-oxoglutaramate + H2O → AKG + H+ + NH3 in the mitochondria. HMR_4115 (EC 3.5.1.3), encoded by NIT2. PMID 3003502, 319948, 4436326, 5114531, 894284.
- 3-sulfinoalanine + AKG + H+ → 3-sulfinylpyruvic acid + glutamate in the mitochondria. HMR_3865 (EC 2.6.1.1, 2.6.1.7), encoded by GOT2.
- AKG + tyrosine → 4-hydroxyphenylpyruvate + glutamate in the mitochondria. HMR_6780 (EC 2.6.1.5, 2.6.1.57, 2.6.1.1), encoded by GOT2.
- asparagine + H2O → aspartate + H+ + NH3 in the mitochondria. HMR_3862 (EC 3.4.19.5), encoded by ASRGL1 or ASPG.
- acetyl-CoA + aspartate → CoA + H+ + N-acetyl-L-aspartate in the mitochondria. HMR_8626, encoded by ASPNAT.
- GSSG + H+ + NADPH → 2 GSH + NADP+ in the mitochondria. HMR_3870 (EC 1.8.1.7), encoded by GSR. PMID 10708558, 10781871, 1154381, 12821209, 237922, 3003504, 31912, 4380255, 6170346, 8981046, 9621574.
- 2 ATP + CO2 + H2O + NH3 → 2 ADP + carbamoyl-phosphate + 2 H+ + Pi in the mitochondria. HMR_3873 (EC 6.3.4.16), encoded by CPS1. PMID 15897806, 175068, 2893372, 3886433, 4347313, 7248316.
- 2 ATP + HCO3- + NH3 → 2 ADP + carbamoyl-phosphate + H+ + Pi in the mitochondria. HMR_8654 (EC 6.3.4.16), encoded by CPS1.
- glutamine + H2O → glutamate + H+ + NH3 in the mitochondria. HMR_3892 (EC 3.5.1.2, 3.5.1.38), encoded by GLS. PMID 11015561, 11130979, 17267261, 6704422.
- GSSG + H+ + NADPH → 2 GSH + NADP+ in the cytosol. HMR_4118 (EC 1.8.1.7), encoded by GSR. PMID 10708558, 10781871, 1154381, 12821209, 237922, 3003504, 31912, 4380255, 6170346, 8981046, 9621574.
- H2O + N-acetyl-L-asparagine ⇌ acetate + asparagine in the cytosol. HMR_6969 (EC 3.5.1.15), encoded by ASPA or ACY3. PMID 10837925, 8252036.
- asparagine + H2O → aspartate + H+ + NH3 in the cytosol. HMR_4172 (EC 3.5.1.1, 3.5.1.38), encoded by ASRGL1 or ASPG. PMID 4311065, 4894450.
- aspartate + ATP + citrulline → AMP + argininosuccinate + H+ + PPi in the cytosol. HMR_3811 (EC 6.3.4.5), encoded by ASS1. PMID 12055339, 518841, 6194510, 650761, 652976, 7776957.
- arginine + fumarate ⇌ argininosuccinate in the cytosol. HMR_3813 (EC 4.3.2.1), encoded by ASL or CRCP. PMID 11092456, 12055339.
- AKG + aspartate ⇌ glutamate + OAA in the cytosol. HMR_3829 (EC 2.6.1.1), encoded by GOT1 or GOT1L1. PMID 3207426, 7499788, 7719646.
- ATP + glutamate + NH3 → ADP + glutamine + Pi in the cytosol. HMR_3890 (EC 6.3.1.2), encoded by GLUL or LGSN. PMID 11080211, 1356223, 14583610, 16213501, 7595668, 8838581, 9053810.
- glutamine + H2O → glutamate + H+ + NH3 in the cytosol. HMR_9802 (EC 3.5.1.2, 3.5.1.38), encoded by GLS2. PMID 11015561, 11130979, 17267261, 6704422.
- AKG + alanine ⇌ glutamate + pyruvate in the cytosol. HMR_3899 (EC 2.6.1.2), encoded by GPT. PMID 15663181, 2088925, 454616.
- glutamate + H+ → 4-aminobutyrate + CO2 in the cytosol. HMR_4690 (EC 4.1.1.15), encoded by GAD1.
- (S)-2-aminobutanoate + AKG ⇌ 2-oxobutyrate + glutamate in the cytosol. HMR_6970 (EC 2.6.1.2), encoded by GPT. PMID 6820415.
- glutamine + pyruvate → 2-oxoglutaramate + alanine in the cytosol. HMR_4196 (EC 2.6.1.15, 2.6.1.63), encoded by KYAT1. PMID 12850267, 1296212, 3003500, 4762917, 4797019, 4822504, 5059882.
- 2-oxoglutaramate + H2O → AKG + H+ + NH3 in the cytosol. HMR_4114 (EC 3.5.1.3), encoded by NIT2. PMID 3003502, 319948, 4436326, 5114531, 894284.
- D-alanine ⇌ alanine in the cytosol. HMR_7642, encoded by PLPBP.
- aspartate + ATP + glutamine + H2O → AMP + asparagine + glutamate + H+ + PPi in the cytosol. HMR_3903 (EC 6.3.5.4), encoded by ASNS. PMID 4216348.
- aspartate → fumarate + H+ + NH3 in the cytosol. HMR_3831 (EC 4.3.1.1), encoded by FH.
- D-aspartate + H2O + O2 → H+ + H2O2 + NH3 + OAA in the peroxisome. HMR_7641 (EC 1.4.3.1), encoded by DDO.
- H2O + N-acetyl-L-aspartate → acetate + aspartate in the cytosol. HMR_8628 (EC 3.5.1.15), encoded by ASPA or ACY3.

Genes: GLUD1, GLUD2, ASS1, ASL, CRCP, ALDH4A1, GOT2, GOT1, GOT1L1, FH, ASRGL1, ASPG, GSR, CPS1, GLUL, LGSN, GLS, GLS2, GPT, ASNS, GPT2, NIT2, KYAT1, AADAT, KYAT3, LDHA, GAD1, ABAT, ASPA, ACY3, DDO, PLPBP, ASPNAT, ALDH5A1, KIAA0319